Pathway: 2-Oxocarboxylic acid metabolism - Serratia sp. NGAS9
KEGG pathway sern01210
Organism: Serratia sp. NGAS9 (Prokaryotes > Bacteria > Enterobacteria > Serratia)
The steps and any description are KEGG's general ones. This genome's genes are matched to them by orthology.
Only part of this genome's gene assignments is listed here.
Class: Pathway map

Valine/isoleucine biosynthesis, pyruvate => valine / 2-oxobutanoate => isoleucine (module M00019, complete in this genome):
Step 1: Pyruvate => (S)-2-Acetolactate. (S)-2-Acetolactate + CO2 <=> 2 Pyruvate (R00226, EC 2.2.1.6). Catalysed by acetolactate synthase I/II/III large subunit: GUC32_20360; acetolactate synthase I/III small subunit: ilvN (GUC32_03315), ilvN (GUC32_03405); acetolactate synthase II small subunit: ilvM (GUC32_23440).
Step 2: (S)-2-Acetolactate <=> 3-Hydroxy-3-methyl-2-oxobutanoic acid (R05071, EC 1.1.1.86). Catalysed by ketol-acid reductoisomerase: ilvC (GUC32_23400).
Step 3: 3-Hydroxy-3-methyl-2-oxobutanoic acid => (R)-2,3-Dihydroxy-3-methylbutanoate. (R)-2,3-Dihydroxy-3-methylbutanoate + NADP+ <=> 3-Hydroxy-3-methyl-2-oxobutanoic acid + NADPH + H+ (R04440, EC 1.1.1.86). Catalysed by ketol-acid reductoisomerase: ilvC.
- Alternative to steps 2-3: (S)-2-Acetolactate => (R)-2,3-Dihydroxy-3-methylbutanoate. (R)-2,3-Dihydroxy-3-methylbutanoate + NADP+ <=> (S)-2-Acetolactate + NADPH + H+ (R04439, EC 1.1.1.86). Catalysed by ketol-acid reductoisomerase: ilvC.
Step 4: (R)-2,3-Dihydroxy-3-methylbutanoate => 3-Methyl-2-oxobutanoic acid. (R)-2,3-Dihydroxy-3-methylbutanoate <=> 3-Methyl-2-oxobutanoic acid + H2O (R04441, EC 4.2.1.9). Catalysed by dihydroxy-acid dehydratase: ilvD (GUC32_23430).
Step 5: 3-Methyl-2-oxobutanoic acid <=> L-Valine. Reaction R01214.
Step 6: New starting compound: 2-Oxobutanoate => (S)-2-Aceto-2-hydroxybutanoate. Pyruvate + 2-Oxobutanoate <=> (S)-2-Aceto-2-hydroxybutanoate + CO2 (R08648, EC 2.2.1.6). Catalysed by acetolactate synthase I/II/III large subunit: GUC32_20360; acetolactate synthase I/III small subunit: ilvN; acetolactate synthase II small subunit: ilvM.
Step 7: (S)-2-Aceto-2-hydroxybutanoate <=> (R)-3-Hydroxy-3-methyl-2-oxopentanoate (R05069, EC 1.1.1.86). Catalysed by ketol-acid reductoisomerase: ilvC.
Step 8: (R)-3-Hydroxy-3-methyl-2-oxopentanoate => (R)-2,3-Dihydroxy-3-methylpentanoate. (R)-2,3-Dihydroxy-3-methylpentanoate + NADP+ <=> (R)-3-Hydroxy-3-methyl-2-oxopentanoate + NADPH + H+ (R05068, EC 1.1.1.86). Catalysed by ketol-acid reductoisomerase: ilvC.
Step 9: (R)-2,3-Dihydroxy-3-methylpentanoate => (S)-3-Methyl-2-oxopentanoic acid. (R)-2,3-Dihydroxy-3-methylpentanoate <=> (S)-3-Methyl-2-oxopentanoic acid + H2O (R05070, EC 4.2.1.9). Catalysed by dihydroxy-acid dehydratase: ilvD.
Step 10: (S)-3-Methyl-2-oxopentanoic acid <=> L-Isoleucine. Reaction R02199.

Ornithine biosynthesis, glutamate => ornithine (module M00028, complete in this genome):
Step 1: L-Glutamate => N-Acetyl-L-glutamate. Reaction R00259.
Step 2: N-Acetyl-L-glutamate => N-Acetyl-L-glutamate 5-phosphate. ATP + N-Acetyl-L-glutamate <=> ADP + N-Acetyl-L-glutamate 5-phosphate (R02649, EC 2.7.2.8). Catalysed by acetylglutamate kinase: argB (GUC32_23575).
Step 3: N-Acetyl-L-glutamate 5-phosphate => N-Acetyl-L-glutamate 5-semialdehyde. N-Acetyl-L-glutamate 5-semialdehyde + Orthophosphate + NADP+ <=> N-Acetyl-L-glutamate 5-phosphate + NADPH + H+ (R03443, EC 1.2.1.38). Catalysed by N-acetyl-gamma-glutamyl-phosphate reductase: argC (GUC32_23580).
Step 4: N-Acetyl-L-glutamate 5-semialdehyde => N-Acetylornithine. N-Acetylornithine + 2-Oxoglutarate <=> N-Acetyl-L-glutamate 5-semialdehyde + L-Glutamate (R02283, EC 2.6.1.11). Catalysed by acetylornithine/N-succinyldiaminopimelate aminotransferase: astC (GUC32_22685).
Step 5: N-Acetylornithine => L-Ornithine. N-Acetylornithine + H2O <=> Acetate + L-Ornithine (R00669, EC 3.5.1.16). Catalysed by acetylornithine deacetylase: argE (GUC32_15585), argE (GUC32_23585).

Citrate cycle, first carbon oxidation, oxaloacetate => 2-oxoglutarate (module M00010, complete in this genome):
Step 1: Oxaloacetate + Acetyl-CoA => Citrate. Citrate + CoA <=> Acetyl-CoA + H2O + Oxaloacetate (R00351, EC 2.3.3.5). Catalysed by 2-methylcitrate synthase: prpC (GUC32_06890).
Step 2: Citrate => Isocitrate. Citrate <=> cis-Aconitate + H2O (R01325, EC 4.2.1.3). Catalysed by aconitate hydratase 2 / 2-methylisocitrate dehydratase: acnB (GUC32_20600); aconitate hydratase A / 2-methylisocitrate dehydratase: acnA (GUC32_13080). Then: Isocitrate <=> cis-Aconitate + H2O (R01900, EC 4.2.1.3). Catalysed by aconitate hydratase 2 / 2-methylisocitrate dehydratase: acnB; aconitate hydratase A / 2-methylisocitrate dehydratase: acnA. Alternatively: Citrate <=> Isocitrate (R01324, EC 4.2.1.3). Catalysed by aconitate hydratase 2 / 2-methylisocitrate dehydratase: acnB; aconitate hydratase A / 2-methylisocitrate dehydratase: acnA.
Step 3: Isocitrate => 2-Oxoglutarate. Reaction R01899 then R00268 or R00267 or R00709.

Leucine biosynthesis, 2-oxoisovalerate => 2-oxoisocaproate (module M00432, complete in this genome):
Step 1: 3-Methyl-2-oxobutanoic acid + Acetyl-CoA => alpha-Isopropylmalate. alpha-Isopropylmalate + CoA <=> Acetyl-CoA + 3-Methyl-2-oxobutanoic acid + H2O (R01213, EC 2.3.3.13). Catalysed by 2-isopropylmalate synthase: leuA (GUC32_03380), leuA (GUC32_09120).
Step 2: alpha-Isopropylmalate => (2R,3S)-3-Isopropylmalate. alpha-Isopropylmalate <=> 2-Isopropylmaleate + H2O (R03968, EC 4.2.1.33). Catalysed by 3-isopropylmalate/(R)-2-methylmalate dehydratase large subunit: leuC (GUC32_03370); 3-isopropylmalate/(R)-2-methylmalate dehydratase small subunit: leuD (GUC32_03365). Then: (2R,3S)-3-Isopropylmalate <=> 2-Isopropylmaleate + H2O (R04001, EC 4.2.1.33). Catalysed by 3-isopropylmalate/(R)-2-methylmalate dehydratase large subunit: leuC; 3-isopropylmalate/(R)-2-methylmalate dehydratase small subunit: leuD.
Step 3: (2R,3S)-3-Isopropylmalate => 4-Methyl-2-oxopentanoate. (2R,3S)-3-Isopropylmalate + NAD+ <=> (2S)-2-Isopropyl-3-oxosuccinate + NADH + H+ (R04426, EC 1.1.1.85). Catalysed by 3-isopropylmalate dehydrogenase: leuB (GUC32_03375). Then: 4-Methyl-2-oxopentanoate + CO2 <=> (2S)-2-Isopropyl-3-oxosuccinate (R01652). Non-enzymatic.

Pyruvate oxidation, pyruvate => acetyl-CoA (module M00307, complete in this genome):
Step 1: Pyruvate + Thiamin diphosphate => 2-(alpha-Hydroxyethyl)thiamine diphosphate. Pyruvate + Thiamin diphosphate <=> 2-(alpha-Hydroxyethyl)thiamine diphosphate + CO2 (R00014, EC 1.2.4.1, 2.2.1.6). Catalysed by pyruvate dehydrogenase E1 component: aceE (GUC32_14960), aceE (GUC32_20615); acetolactate synthase I/II/III large subunit: GUC32_20360; acetolactate synthase I/III small subunit: ilvN; acetolactate synthase II small subunit: ilvM.
Step 2: 2-(alpha-Hydroxyethyl)thiamine diphosphate + Enzyme N6-(lipoyl)lysine <=> [Dihydrolipoyllysine-residue acetyltransferase] S-acetyldihydrolipoyllysine + Thiamin diphosphate (R03270, EC 1.2.4.1). Catalysed by pyruvate dehydrogenase E1 component: aceE.
Step 3: [Dihydrolipoyllysine-residue acetyltransferase] S-acetyldihydrolipoyllysine => Acetyl-CoA + Enzyme N6-(dihydrolipoyl)lysine. Acetyl-CoA + Enzyme N6-(dihydrolipoyl)lysine <=> CoA + [Dihydrolipoyllysine-residue acetyltransferase] S-acetyldihydrolipoyllysine (R02569, EC 2.3.1.12). Catalysed by pyruvate dehydrogenase E2 component (dihydrolipoyllysine-residue acetyltransferase): aceF (GUC32_20610).
- Alternative to steps 1-3: Pyruvate => Acetyl-CoA. Pyruvate + CoA + NAD+ <=> Acetyl-CoA + CO2 + NADH + H+ (R00209, EC 1.2.1.104). Catalysed by pyruvate dehydrogenase E1 component: aceE; dihydrolipoyl dehydrogenase: lpdA (GUC32_20605); pyruvate dehydrogenase E2 component (dihydrolipoyllysine-residue acetyltransferase): aceF. Alternatively: 2 Reduced ferredoxin + Acetyl-CoA + CO2 + 2 H+ <=> 2 Oxidized ferredoxin + Pyruvate + CoA (R01196, EC 1.2.7.1). Catalysed by pyruvate-ferredoxin/flavodoxin oxidoreductase: nifJ (GUC32_12770). Alternatively: Pyruvate + CoA + Oxidized flavodoxin <=> Acetyl-CoA + CO2 + Reduced flavodoxin (R10866, EC 1.2.8.1). Catalysed by pyruvate-ferredoxin/flavodoxin oxidoreductase: nifJ.
Step 4: Enzyme N6-(dihydrolipoyl)lysine => Enzyme N6-(lipoyl)lysine. Enzyme N6-(dihydrolipoyl)lysine + NAD+ <=> Enzyme N6-(lipoyl)lysine + NADH + H+ (R07618, EC 1.8.1.4). Catalysed by dihydrolipoyl dehydrogenase: lpdA.

Ectoine biosynthesis, aspartate => ectoine (module M00033, partly present):
Step 1: L-Aspartate => 4-Phospho-L-aspartate. ATP + L-Aspartate <=> ADP + 4-Phospho-L-aspartate (R00480, EC 2.7.2.4). Catalysed by aspartate kinase: lysC (GUC32_22180).
Step 2: 4-Phospho-L-aspartate => L-Aspartate 4-semialdehyde. L-Aspartate 4-semialdehyde + Orthophosphate + NADP+ <=> 4-Phospho-L-aspartate + NADPH + H+ (R02291, EC 1.2.1.11). Catalysed by aspartate-semialdehyde dehydrogenase: asd (GUC32_22995).
Step 3: L-Aspartate 4-semialdehyde => L-2,4-Diaminobutanoate. L-Glutamate + L-Aspartate 4-semialdehyde <=> 2-Oxoglutarate + L-2,4-Diaminobutanoate (R06977, EC 2.6.1.76). Catalysed by diaminobutyrate-2-oxoglutarate transaminase: GUC32_11885.
Step 4: L-2,4-Diaminobutanoate => N(gamma)-Acetyldiaminobutyrate. Reaction R06978.
Step 5: N(gamma)-Acetyldiaminobutyrate => Ectoine. Reaction R06979.

Isoleucine biosynthesis, pyruvate => 2-oxobutanoate (module M00535, partly present):
Step 1: Pyruvate => (R)-2-Methylmalate. Reaction R07399.
Step 2: (R)-2-Methylmalate => 2-Methylmaleate. (R)-2-Methylmalate <=> 2-Methylmaleate + H2O (R03896, EC 4.2.1.35). Catalysed by 3-isopropylmalate/(R)-2-methylmalate dehydratase large subunit: leuC; 3-isopropylmalate/(R)-2-methylmalate dehydratase small subunit: leuD.
Step 3: 2-Methylmaleate => D-erythro-3-Methylmalate. 2-Methylmaleate + H2O <=> D-erythro-3-Methylmalate (R03898, EC 4.2.1.35). Catalysed by 3-isopropylmalate/(R)-2-methylmalate dehydratase large subunit: leuC; 3-isopropylmalate/(R)-2-methylmalate dehydratase small subunit: leuD.
Step 4: D-erythro-3-Methylmalate => 2-Oxobutanoate. 2-Oxobutanoate + CO2 + NADH + H+ <=> D-erythro-3-Methylmalate + NAD+ (R00994, EC 1.1.1.85). Catalysed by 3-isopropylmalate dehydrogenase: leuB.

Further reactions:
- 2-Oxoglutarate => Succinyl-CoA. 2-Oxoglutarate + CoA + NAD+ <=> Succinyl-CoA + CO2 + NADH + H+ (R08549, EC 1.2.1.105). Catalysed by 2-oxoglutarate dehydrogenase E1 component: sucA (GUC32_05675); dihydrolipoyl dehydrogenase: lpdA; 2-oxoglutarate dehydrogenase E2 component (dihydrolipoamide succinyltransferase): odhB (GUC32_05680).
- 2-Oxoadipate => Glutaryl-CoA. 2-Oxoadipate + CoA + NAD+ <=> Glutaryl-CoA + CO2 + NADH + H+ (R01933, EC 1.2.1.-). Catalysed by dihydrolipoyl dehydrogenase: lpdA; 2-oxoglutarate dehydrogenase E2 component (dihydrolipoamide succinyltransferase): odhB.
- (S)-2-Acetolactate => (R)-Acetoin. (S)-2-Acetolactate <=> (R)-Acetoin + CO2 (R02948, EC 4.1.1.5). Catalysed by acetolactate decarboxylase: budA (GUC32_17675).
- 3-Methyl-2-oxobutanoic acid => 2-Methylpropanoyl-CoA. 3-Methyl-2-oxobutanoic acid + CoA + NAD+ <=> 2-Methylpropanoyl-CoA + CO2 + NADH + H+ (R01210, EC 1.2.1.25). Catalysed by dihydrolipoyl dehydrogenase: lpdA.
- (S)-3-Methyl-2-oxopentanoic acid => (S)-2-Methylbutanoyl-CoA. (S)-3-Methyl-2-oxopentanoic acid + CoA + NAD+ <=> (S)-2-Methylbutanoyl-CoA + CO2 + NADH + H+ (R03171, EC 1.2.1.25). Catalysed by dihydrolipoyl dehydrogenase: lpdA.
- alpha-Isopropylmalate => (2R,3S)-3-Isopropylmalate. (2R,3S)-3-Isopropylmalate <=> alpha-Isopropylmalate (R10170, EC 4.2.1.33). Catalysed by 3-isopropylmalate/(R)-2-methylmalate dehydratase large subunit: leuC; 3-isopropylmalate/(R)-2-methylmalate dehydratase small subunit: leuD.
- (2R,3S)-3-Isopropylmalate => 4-Methyl-2-oxopentanoate. (2R,3S)-3-Isopropylmalate + NAD+ <=> 4-Methyl-2-oxopentanoate + CO2 + NADH + H+ (R10052, EC 1.1.1.85). Catalysed by 3-isopropylmalate dehydrogenase: leuB.
- 4-Methyl-2-oxopentanoate => 3-Methylbutanoyl-CoA. 4-Methyl-2-oxopentanoate + CoA + NAD+ <=> 3-Methylbutanoyl-CoA + CO2 + NADH + H+ (R01651, EC 1.2.1.25). Catalysed by dihydrolipoyl dehydrogenase: lpdA.
- 2-(2'-Methylthio)ethylmalic acid <=> 3-(2'-Methylthio)ethylmalic acid (R08620, EC 4.2.1.170). Catalysed by 3-isopropylmalate/(R)-2-methylmalate dehydratase large subunit: leuC.
- 2-(3'-Methylthio)propylmalic acid <=> 3-(3'-Methylthio)propylmalic acid (R08624, EC 4.2.1.170). Catalysed by 3-isopropylmalate/(R)-2-methylmalate dehydratase large subunit: leuC.
- 2-(4'-Methylthio)butylmalic acid <=> 3-(4'-Methylthio)butylmalic acid (R08628, EC 4.2.1.170). Catalysed by 3-isopropylmalate/(R)-2-methylmalate dehydratase large subunit: leuC.
- 2-(5'-Methylthio)pentylmalic acid <=> 3-(5'-Methylthio)pentylmalic acid (R08634, EC 4.2.1.170). Catalysed by 3-isopropylmalate/(R)-2-methylmalate dehydratase large subunit: leuC.
- 2-(6'-Methylthio)hexylmalic acid <=> 3-(6'-Methylthio)hexylmalic acid (R08641, EC 4.2.1.170). Catalysed by 3-isopropylmalate/(R)-2-methylmalate dehydratase large subunit: leuC.
- 2-(7'-Methylthio)heptylmalic acid <=> 3-(7'-Methylthio)heptylmalic acid (R08645, EC 4.2.1.170). Catalysed by 3-isopropylmalate/(R)-2-methylmalate dehydratase large subunit: leuC.

Modules complete in this genome:
- Valine/isoleucine biosynthesis, pyruvate => valine / 2-oxobutanoate => isoleucine (M00019)
- Ornithine biosynthesis, glutamate => ornithine (M00028)
- Citrate cycle, first carbon oxidation, oxaloacetate => 2-oxoglutarate (M00010)
- Citrate cycle, second carbon oxidation, 2-oxoglutarate => oxaloacetate (M00011)
- Leucine biosynthesis, 2-oxoisovalerate => 2-oxoisocaproate (M00432)
- Pyruvate oxidation, pyruvate => acetyl-CoA (M00307)
